SRR9222310.asm1 (Gibbons-Lab/2021_microbiome_course_data): Reactions with no subsystem
Organism: an organism or community that the file does not name
48 reactions and 34 genes.

1. Aryl alcohol dehydrogenase (AALDH)
   Nicotinamide adenine dinucleotide - reduced + Phenylacetaldehyde ⇌ Nicotinamide adenine dinucleotide + Phenylethyl alcohol  (cytosol)
   Genes: k141_28_105

2. Acetyl diaminopimelate deacetylase (ADPDS)
   N6 Acetyl LL 2 6 diaminoheptanedioate + H2O + H+ → LL-2,6-Diaminoheptanedioate + Acetate  (cytosol)
   Genes: k141_50_33

3. Metb1 (rev) (METB2)
   O Acetyl L homoserine + L-Cysteine ⇌ Acetate + L-Cystathionine + H+  (cytosol)
   Genes: k141_24_69

4. Phosphoadenylyl selenate reductase  thioredoxin (ADSELR)
   3'-Phosphoadenylylselenate + Reduced thioredoxin → 2 H+ + Adenosine 3',5'-bisphosphate + Selenite + Oxidized thioredoxin  (cytosol)
   Genes: k141_2_20

5. Phosphoribosylaminoimidazole carboxylase (AIRCra)
   5-amino-1-(5-phospho-D-ribosyl)imidazole + ATP + CO2 + H2O → 5-Carboxyamino-1-(5-phospho-D-ribosyl)imidazole + ADP + 2 H+ + Phosphate  (cytosol)
   Genes: k141_10_18

6. Phosphoribosylaminoimidazole carboxymutase (AIRCrb)
   5-Carboxyamino-1-(5-phospho-D-ribosyl)imidazole → 5-amino-1-(5-phospho-D-ribosyl)imidazole-4-carboxylate  (cytosol)
   Genes: k141_10_17

7. Anthranilate synthase (NH3) (ANSN)
   Chorismate + Ammonia → Anthranilate + H2O + Pyruvate  (cytosol)
   Genes: k141_54_121 and k141_54_122

8. Pyruvate acetaldehydetransferase (decarboxylating) (ACLSa_1)
   2 H+ + Pyruvate + Thiamine diphosphate → 2-(alpha-Hydroxyethyl)thiamine diphosphate + CO2  (cytosol)
   Genes: k141_67_20 and k141_67_21 and k141_71_81

9. 2-aceto-2-hydroxybutanoate synthase (ACHBS2)
   2-(alpha-Hydroxyethyl)thiamine diphosphate + 2-Oxobutanoate → (S)-2-Aceto-2-hydroxybutanoate + H+ + Thiamine diphosphate  (cytosol)
   Genes: k141_67_20 and k141_67_21 and k141_71_81

10. PDC
   2-(alpha-Hydroxyethyl)thiamine diphosphate ⇌ Acetaldehyde + Thiamine diphosphate  (cytosol)

11. Biomass reaction (Growth)
   0.000223 10-Formyltetrahydrofolate + 0.513689 L-Alanine + 0.000223 S-Adenosyl-L-methionine + 0.295792 L-Arginine + 0.241055 L-Asparagine + 0.241055 L-Aspartate + 54.1248 ATP + 0.005205 Calcium + 0.005205 Chloride + 0.000576 Coenzyme A + 0.0001 Co2+ + 0.133508 CTP + 0.000709 Copper + 0.09158 L-Cysteine + 0.026166 DATP + 0.027017 DCTP + 0.027017 DGTP + 0.026166 DTTP + 0.000223 Flavin adenine dinucleotide oxidized + 0.006715 Fe2+ + 0.007808 Iron (Fe3+) + 0.26316 L-Glutamine + 0.26316 L-Glutamate + 0.612638 Glycine + 0.215096 GTP + 48.6015 H2O + 0.094738 L-Histidine + 0.290529 L-Isoleucine + 0.195193 Potassium + 0.450531 L-Leucine + 0.343161 L-Lysine + 0.153686 L-Methionine + 0.008675 Magnesium + 0.000223 5,10-Methylenetetrahydrofolate + 0.000691 Manganese + 0.0001 Menaquinol 8 + 0.001831 Nicotinamide adenine dinucleotide + 0.000447 Nicotinamide adenine dinucleotide phosphate + 0.185265 L-Phenylalanine + 0.221055 L-Proline + 0.000223 Pyridoxal 5'-phosphate + 0.000223 Riboflavin C17H20N4O6 + 0.215792 L-Serine + 0.004338 Sulfate + 0.000223 5,6,7,8-Tetrahydrofolate + 0.000223 Thiamine diphosphate + 0.253687 L-Threonine + 0.056843 L-Tryptophan + 0.137896 L-Tyrosine + 0.1 Undecaprenyl-diphospho-N-acetylmuramoyl-(N-acetylglucosamine)-L-ala-D-glu-meso-2,6-diaminopimeloyl-D-ala-D-ala + 0.144104 UTP + 0.423162 L-Valine + 0.000341 Zinc → 53.95 ADP + 53.95 H+ + 53.9457 Phosphate + 0.773903 Diphosphate  (cytosol)

12. Acetolactate synthase (ACLSb_1)
   2-(alpha-Hydroxyethyl)thiamine diphosphate + Pyruvate → (S)-2-Acetolactate + H+ + Thiamine diphosphate  (cytosol)
   Genes: k141_67_20 and k141_67_21 and k141_71_81

13. L-alanine dehydrogenase (ALAD_L2)
   2 H+ + Nicotinamide adenine dinucleotide - reduced + Ammonia + Pyruvate → L-Alanine + H2O + Nicotinamide adenine dinucleotide  (cytosol)
   Genes: k141_68_169

14. Cysteine lyase (nadph) (CYSLY3)
   L-Cysteine + H+ + Nicotinamide adenine dinucleotide phosphate - reduced → L-Alanine + Hydrogen sulfide + Nicotinamide adenine dinucleotide phosphate  (cytosol)
   Genes: k141_47_13

15. DCMP deaminase (DCMPDA_1)
   DCMP + H2O → DUMP + Ammonia  (cytosol)
   Genes: k141_55_37

16. Dihydromonapterin reductase (DHMPTRx)
   Dihydromonapterin + H+ + Nicotinamide adenine dinucleotide - reduced → Nicotinamide adenine dinucleotide + Tetrahydromonapterin  (cytosol)
   Genes: k141_64_37

17. 1 4 dihydroxy 2 naphthoate octaprenyltransferase (DHNAOT_1)
   1,4-Dihydroxy-2-naphthoate + Nicotinamide adenine dinucleotide + All-trans-Octaprenyl diphosphate → 2-Demethylmenaquinone 8 + CO2 + Nicotinamide adenine dinucleotide - reduced + Diphosphate  (cytosol)

18. Flavodoxin reductase (NADPH) (FLDR), EC 1.19.1.1
   Flavodoxin (oxidized) - obsolete + H+ + Nicotinamide adenine dinucleotide phosphate - reduced → Flavodoxin (reduced) - obsolete + Nicotinamide adenine dinucleotide phosphate  (cytosol)

19. Aldose 1 epimerase (GALM)
   D-Galactose ⇌ Alpha D galactose  (cytosol)

20. Galactokinase (GALK2)
   Alpha D galactose + ATP → ADP + Alpha-D-Galactose 1-phosphate + H+  (cytosol)
   Genes: k141_64_48

21. Glutamine synthetase (GLNS_1)
   ATP + L-Glutamate + Ammonia → ADP + L-Glutamine + Phosphate  (cytosol)
   Genes: k141_2_2

22. Glutamyl tRNA synthetase (GLUTRS_2)
   ATP + L-Glutamate + TRNA (Glu) → AMP + L-Glutamyl-tRNA(Glu) + Diphosphate  (cytosol)
   Genes: k141_50_15

23. Glycine oxidoreductase (NADH) (GOR1)
   Glyoxylate + 2 H+ + Nicotinamide adenine dinucleotide - reduced + Ammonia → Glycine + H2O + Nicotinamide adenine dinucleotide  (cytosol)
   Genes: k141_68_169

24. Glutaredoxin reductase (GRXR), EC 1.8.4.2
   Glutaredoxin (oxidized) + 2 Reduced glutathione → Glutaredoxin (reduced) + Oxidized glutathione  (cytosol)

25. Carboxylic acid dissociation (H2CO3D2)
   H+ + Bicarbonate ⇌ Carbonic acid  (cytosol)
   Genes: none (spontaneous)

26. Histidinol dehydrogenase (HISTDa_1)
   L-Histidinol + Nicotinamide adenine dinucleotide → 2 H+ + L-Histidinal + Nicotinamide adenine dinucleotide - reduced  (cytosol)
   Genes: k141_68_424

27. Histidinal dehydrogenase (HISTDb_1)
   H2O + L-Histidinal + Nicotinamide adenine dinucleotide → H+ + L-Histidine + Nicotinamide adenine dinucleotide - reduced  (cytosol)
   Genes: k141_68_424

28. NADH peroxidase (NADHPO), EC 1.11.1.1
   Hydrogen peroxide + H+ + Nicotinamide adenine dinucleotide - reduced → 2 H2O + Nicotinamide adenine dinucleotide  (cytosol)
   Genes: k141_28_25 or (k141_7_13 and k141_7_14)

29. NADH oxidase (NOX), EC 1.6.3.1, 1.6.3.3
   H+ + Nicotinamide adenine dinucleotide - reduced + O2 → Hydrogen peroxide + Nicotinamide adenine dinucleotide  (cytosol)
   Genes: k141_28_25

30. Prenyl transferase (PREN)
   Farnesyl diphosphate + 4 Isopentenyl diphosphate → All-trans-Heptaprenyl diphosphate + 4 Diphosphate  (cytosol)
   Genes: k141_68_457

31. Trehalose-6-phosphate glycosidase (T6PGD)
   Phosphate + Alpha,alpha'-Trehalose 6-phosphate → Beta D Glucose 1 phosphate + D-Glucose 6-phosphate  (cytosol)

32. L-threonine deaminase (THRD_L_1)
   L-Threonine → 2-Oxobutanoate + H+ + Ammonia  (cytosol)
   Genes: k141_47_28

33. Thymidine kinase GTPThymidine (TMDK2)
   GTP + Thymidine → DTMP + GDP + H+  (cytosol)
   Genes: k141_28_37

34. Tryptophan synthase (TRPS3_1)
   C'-(3-Indolyl)-glycerol 3-phosphate → Glyceraldehyde 3-phosphate + Indole  (cytosol)
   Genes: k141_54_126 and k141_54_127

35. Tryptophan synthase (TRPS2_1)
   Indole + L-Serine ⇌ H2O + L-Tryptophan  (cytosol)
   Genes: k141_54_126 and k141_54_127

36. Aromatic amino acid aminotransferase phenylalanine (araphe3)
   Indolepyruvate + L-Phenylalanine ⇌ Phenylpyruvate + L-Tryptophan  (cytosol)
   Genes: k141_10_5

37. Aromatic amino acid aminotransferase phenylalanine (araphe1)
   4-Methyl-2-oxopentanoate + L-Phenylalanine ⇌ L-Leucine + Phenylpyruvate  (cytosol)
   Genes: k141_10_5

38. Aromatic amino acid aminotransferase tryptophan (aratry1)
   4-Methyl-2-oxopentanoate + L-Tryptophan ⇌ Indolepyruvate + L-Leucine  (cytosol)
   Genes: k141_10_5

39. Aromatic amino acid aminotransferase tryptophan (aratry2)
   (S)-3-Methyl-2-oxopentanoate + L-Tryptophan ⇌ L-Isoleucine + Indolepyruvate  (cytosol)
   Genes: k141_10_5

40. Aromatic amino acid aminotransferase phenylalanine (araphe2)
   (S)-3-Methyl-2-oxopentanoate + L-Phenylalanine ⇌ L-Isoleucine + Phenylpyruvate  (cytosol)
   Genes: k141_10_5

41. Aromatic amino acid aminotransferase tyrosine (aratyr2)
   (S)-3-Methyl-2-oxopentanoate + L-Tyrosine ⇌ 3-(4-Hydroxyphenyl)pyruvate + L-Isoleucine  (cytosol)
   Genes: k141_10_5

42. Aromatic amino acid aminotransferase tyrosine (aratyr1)
   4-Methyl-2-oxopentanoate + L-Tyrosine ⇌ 3-(4-Hydroxyphenyl)pyruvate + L-Leucine  (cytosol)
   Genes: k141_10_5

43. Aromatic amino acid aminotransferase tyrosine (aratyr3)
   Phenylpyruvate + L-Tyrosine ⇌ 3-(4-Hydroxyphenyl)pyruvate + L-Phenylalanine  (cytosol)
   Genes: k141_10_5

44. Aromatic amino acid aminotransferase tyrosine (aratyr4)
   Indolepyruvate + L-Tyrosine ⇌ 3-(4-Hydroxyphenyl)pyruvate + L-Tryptophan  (cytosol)
   Genes: k141_10_5

45. L-phenylalanine oxidoreductase (decarboxylating) (PHEOR)
   O2 + L-Phenylalanine → CO2 + H2O + 2 Phenylacetamide  (cytosol)

46. Urease (UREA_1)
   H2O + Urea → CO2 + 2 Ammonia  (cytosol)
   Genes: k141_24_12 and k141_24_13 and k141_24_14 and k141_24_16 and k141_24_17

47. CTP synthase (NH3) (CTPS1_2)
   ATP + Ammonia + UTP → ADP + CTP + H+ + Phosphate  (cytosol)
   Genes: k141_47_38

48. DCTP deaminase (DCTPD2_1)
   CTP + H2O → Ammonia + UTP  (cytosol)